N-glycan metabolism in Homo sapiens
Subsystem of blankName (saracardoso/Metabolic_Models), a genome-scale metabolic model of Homo sapiens. It holds 84 reactions and 69 genes.

1. MAR07274, EC 2.4.1.258
   dolichyl-phosphate-D-mannose + G00006 → dolichyl-phosphate + G10595 + H+  (endoplasmic reticulum)
   Genes: ALG3

2. MAR07261, EC 2.4.1.256
   dolichyl-phosphate + H2O → dolichol + Pi  (endoplasmic reticulum)
   Genes: ALG10 Closed in the default model.

3. Dolichol Diffusion, Human (Uterus), EC 3.6.1.43
   dolichol [endoplasmic reticulum] → dolichol [cytosol] Closed in the default model.

4. MAR07263, EC 2.7.1.108
   CTP + dolichol → CDP + dolichyl-phosphate + H+  (cytosol)
   Genes: DOLK Closed in the default model.

5. MAR07264, EC 2.7.8.15
   dolichyl-phosphate + UDP-N-acetylglucosamine → N-acetyl-D-glucosaminyldiphosphodolichol + UMP  (cytosol)
   Genes: DPAGT1

6. MAR07265, EC 2.4.1.141
   N-acetyl-D-glucosaminyldiphosphodolichol + UDP-N-acetylglucosamine → H+ + N,N-chitobiosyldiphosphodolichol + UDP  (cytosol)
   Genes: ALG13 or ALG14

7. MAR07266, EC 2.4.1.142
   GDP-mannose + N,N-chitobiosyldiphosphodolichol → beta-D-mannosyldiacetylchitobiosyldiphosphodolichol + GDP + H+  (cytosol)
   Genes: ALG1

8. MAR07267, EC 2.4.1.132
   beta-D-mannosyldiacetylchitobiosyldiphosphodolichol + GDP-mannose → alpha-D-mannosyl-beta-D-mannosyl-diacetylchitobiosyldiphosphodolichol + GDP + H+  (cytosol)
   Genes: ALG2

9. MAR07268, EC 2.4.1.257
   alpha-D-mannosyl-beta-D-mannosyl-diacetylchitobiosyldiphosphodolichol + GDP-mannose → G00005 + GDP + H+  (cytosol)
   Genes: ALG2

10. MAR07269, EC 2.4.1.131
   G00005 + GDP-mannose → G10526 + GDP + H+  (cytosol)
   Genes: ALG11

11. MAR07270, EC 2.4.1.131
   G10526 + GDP-mannose → G00006 + GDP + H+  (cytosol)
   Genes: ALG11

12. MAR07271, EC 2.4.1.83
   dolichyl-phosphate + GDP-mannose → dolichyl-phosphate-D-mannose + GDP  (cytosol)
   Genes: (DPM1 and DPM2 and DPM3) or ALG12

13. UDPglucose:Dolichyl-Phosphate Beta-D-Glucosyltransferase (Liver), EC 2.4.1.117
   dolichyl-phosphate + UDP-glucose → UDP + dolichyl-D-glucosyl-phosphate  (cytosol)
   Genes: ALG5
   Evidence: PMID 8280060

14. Dolichyl Beta-D-Glucosyl Phosphate Flippase (Liver)
   dolichyl-D-glucosyl-phosphate [cytosol] → dolichyl-D-glucosyl-phosphate [endoplasmic reticulum]
   Evidence: PMID 12137737

15. MAR07279, EC 2.4.1.267
   dolichyl-D-glucosyl-phosphate + G00007 → dolichyl-phosphate + G10598 + H+  (endoplasmic reticulum)
   Genes: ALG6

16. MAR07278, EC 2.4.1.117
   dolichyl-phosphate + UDP-glucose → dolichyl-D-glucosyl-phosphate + UDP  (endoplasmic reticulum)
   Genes: ALG5

17. MAR07280, EC 2.4.1.265
   dolichyl-D-glucosyl-phosphate + G10598 → dolichyl-phosphate + G10599 + H+  (endoplasmic reticulum)
   Genes: ALG8

18. MAR07281, EC 2.4.1.256
   dolichyl-D-glucosyl-phosphate + G10599 → (Glc)3 (GlcNAc)2 (Man)9 (PP-Dol)1 + dolichyl-phosphate + H+  (endoplasmic reticulum)
   Genes: ALG10 or ALG10B or ALG8

19. MAR07285, EC 2.4.99.18
   (Glc)3 (GlcNAc)2 (Man)9 (PP-Dol)1 + [protein]-L-asparagine → (alpha-D-Glucosyl)3-(alpha-D-mannosyl)8-beta-D-mannosyl-diacetylchitobiosyl-L-asparagine (protein) + dolichyl-diphosphate + H+  (endoplasmic reticulum)
   Genes: (RPN2 and DAD1 and STT3A and RPN1 and DDOST) or (TUSC3 and RPN2 and DAD1 and STT3B and RPN1 and DDOST)

20. MAR07286, EC 3.2.1.106
   (alpha-D-Glucosyl)3-(alpha-D-mannosyl)8-beta-D-mannosyl-diacetylchitobiosyl-L-asparagine (protein) + H2O → (alpha-D-Glucosyl)2-(alpha-D-mannosyl)8-beta-D-mannosyl-diacetylchitobiosyl-L-asparagine (protein) + glucose  (endoplasmic reticulum)
   Genes: MOGS

21. MAR07287, EC 3.2.1.84
   (alpha-D-Glucosyl)2-(alpha-D-mannosyl)8-beta-D-mannosyl-diacetylchitobiosyl-L-asparagine (protein) + H2O → (alpha-D-Glucosyl)-(alpha-D-mannosyl)8-beta-D-mannosyl-diacetylchitobiosyl-L-asparagine (protein) + glucose  (endoplasmic reticulum)
   Genes: GANAB

22. MAR07288
   (alpha-D-Glucosyl)-(alpha-D-mannosyl)8-beta-D-mannosyl-diacetylchitobiosyl-L-asparagine (protein) + H2O → glucosyl-(alpha-D-mannosyl)7-beta-D-mannosyl-diacetylchitobiosyl-L-asparagine, isoform C (protein) + mannose  (endoplasmic reticulum)

23. MAR07291, EC 3.2.1.113
   glucosyl-(alpha-D-mannosyl)7-beta-D-mannosyl-diacetylchitobiosyl-L-asparagine, isoform C (protein) + H2O → glucosyl-(alpha-D-mannosyl)6-beta-D-mannosyl-diacetylchitobiosyl-L-asparagine (protein) + mannose  (endoplasmic reticulum)
   Genes: MAN1A1 or MAN1C1 or MAN1B1 or MAN1A2

24. MAR07289, EC 3.2.1.113
   (alpha-D-Glucosyl)-(alpha-D-mannosyl)8-beta-D-mannosyl-diacetylchitobiosyl-L-asparagine (protein) + H2O → glucosyl-(alpha-D-mannosyl)7-beta-D-mannosyl-diacetylchitobiosyl-L-asparagine, isoform B (protein) + mannose  (endoplasmic reticulum)
   Genes: MAN1A1 or MAN1C1 or MAN1B1 or MAN1A2 Closed in the default model.

25. MAR07292
   glucosyl-(alpha-D-mannosyl)7-beta-D-mannosyl-diacetylchitobiosyl-L-asparagine, isoform B (protein) + H2O → glucosyl-(alpha-D-mannosyl)6-beta-D-mannosyl-diacetylchitobiosyl-L-asparagine (protein) + mannose  (endoplasmic reticulum) Closed in the default model.

26. MAR07290
   (alpha-D-Glucosyl)-(alpha-D-mannosyl)8-beta-D-mannosyl-diacetylchitobiosyl-L-asparagine (protein) + H2O → (alpha-D-mannosyl)8-beta-D-mannosyl-diacetylchitobiosyl-L-asparagine (protein) + glucose  (endoplasmic reticulum) Closed in the default model.

27. MAR07293, EC 3.2.1.113
   (alpha-D-mannosyl)8-beta-D-mannosyl-diacetylchitobiosyl-L-asparagine (protein) + H2O → (alpha-D-mannosyl)7-beta-D-mannosyl-diacetylchitobiosyl-L-asparagine, isoform B (protein) + mannose  (endoplasmic reticulum)
   Genes: MAN1A1 or MAN1C1 or MAN1B1 or MAN1A2 Closed in the default model.

28. MAR08691
   dolichyl-diphosphate + H2O → dolichyl-phosphate + H+ + Pi  (endoplasmic reticulum)
   Genes: DOLPP1

29. MAR08692
   dolichyl-D-glucosyl-phosphate + H2O → dolichyl-phosphate + glucose + H+  (endoplasmic reticulum) Closed in the default model.

30. MAR07275, EC 2.4.1.259
   dolichyl-phosphate-D-mannose + G10595 → dolichyl-phosphate + G10596 + H+  (endoplasmic reticulum)
   Genes: (DPM1 and DPM2 and DPM3) or ALG9

31. MAR07276, EC 2.4.1.260
   dolichyl-phosphate-D-mannose + G10596 → dolichyl-phosphate + G10597 + H+  (endoplasmic reticulum)
   Genes: ALG12 or ALG3

32. MAR07277, EC 2.4.1.261
   dolichyl-phosphate-D-mannose + G10597 → dolichyl-phosphate + G00007 + H+  (endoplasmic reticulum)
   Genes: ALG9

33. MAR07301
   (alpha-D-Glucosyl)3-(alpha-D-mannosyl)8-beta-D-mannosyl-diacetylchitobiosyl-L-asparagine (protein) + 4 H2O → (alpha-D-mannosyl)7-beta-D-mannosyl-diacetylchitobiosyl-L-asparagine, isoform A (protein) + 3 glucose + mannose  (Golgi apparatus) Closed in the default model.

34. MAR07310, EC 3.2.1.113
   (alpha-D-mannosyl)7-beta-D-mannosyl-diacetylchitobiosyl-L-asparagine, isoform A (protein) + H2O → (alpha-D-mannosyl)6-beta-D-mannosyl-diacetylchitobiosyl-L-asparagine (protein) (A) + mannose  (Golgi apparatus)
   Genes: MAN1A1 or MAN1C1 or MAN1B1 or MAN1A2 Closed in the default model.

35. MAR07315, EC 3.2.1.113
   (alpha-D-mannosyl)6-beta-D-mannosyl-diacetylchitobiosyl-L-asparagine (protein) (A) + H2O → (alpha-D-mannosyl)5-beta-D-mannosyl-diacetylchitobiosyl-L-asparagine (protein) (C) + mannose  (Golgi apparatus)
   Genes: MAN1A1 or MAN1C1 or MAN1B1 or MAN1A2 Closed in the default model.

36. MAR07320, EC 3.2.1.113
   (alpha-D-mannosyl)5-beta-D-mannosyl-diacetylchitobiosyl-L-asparagine (protein) (C) + H2O → (alpha-D-mannosyl)4-beta-D-mannosyl-diacetylchitobiosyl-L-asparagine (protein) + mannose  (Golgi apparatus)
   Genes: MAN1A1 or MAN1C1 or MAN1B1 or MAN1A2 Closed in the default model.

37. MAR07323, EC 2.4.1.101
   (alpha-D-mannosyl)4-beta-D-mannosyl-diacetylchitobiosyl-L-asparagine (protein) + UDP-N-acetylglucosamine → H+ + nm4masn + UDP  (Golgi apparatus)
   Genes: MGAT1

38. MAR07324, EC 3.2.1.114
   2 H2O + nm4masn → 2 mannose + nm2masn  (Golgi apparatus)
   Genes: MAN2A1 or MAN2A2

39. MAR07325, EC 2.4.1.143
   nm2masn + UDP-N-acetylglucosamine → H+ + n2m2masn + UDP  (Golgi apparatus)
   Genes: MGAT2

40. MAR07326, EC 2.4.1.144
   n2m2masn + UDP-N-acetylglucosamine → H+ + n2m2nmasn + UDP  (Golgi apparatus)
   Genes: MGAT3

41. MAR07327, EC 2.4.1.145
   n2m2masn + UDP-N-acetylglucosamine → G00020 + H+ + UDP  (Golgi apparatus)
   Genes: MGAT4A or MGAT4B or MGAT4C Closed in the default model.

42. MAR07328, EC 2.4.1.155
   G00020 + UDP-N-acetylglucosamine → G00021 + H+ + UDP  (Golgi apparatus)
   Genes: MGAT5 Closed in the default model.

43. MAR07329, EC 2.4.1.201
   G00021 + UDP-N-acetylglucosamine → G00022 + H+ + UDP  (Golgi apparatus)
   Genes: MGAT4C
   Evidence: PMID 10570912 Closed in the default model.

44. MAR07332, EC 2.4.1.68
   GDP-L-fucose + n2m2masn → fn2m2masn + GDP + H+  (Golgi apparatus)
   Genes: FUT8 Closed in the default model.

45. MAR07333, EC 2.4.1.38
   fn2m2masn + 2 UDP-galactose → 2 H+ + l2fn2m2masn + 2 UDP  (Golgi apparatus)
   Genes: B4GALT1 or B4GALT2 or B4GALT5 or B4GALT3 Closed in the default model.

46. MAR07334, EC 2.4.99.1
   2 CMP-N-acetylneuraminate + l2fn2m2masn → 2 CMP + 2 H+ + PA6  (Golgi apparatus)
   Genes: ST6GAL1 or ST6GAL2 Closed in the default model.

47. MAR08693, EC 2.4.1.145
   n2m2masn + UDP-N-acetylglucosamine → H+ + n3m2masn + UDP  (Golgi apparatus)
   Genes: MGAT4A or MGAT4B or MGAT4C Closed in the default model.

48. MAR08694, EC 2.4.1.155
   n3m2masn + UDP-N-acetylglucosamine → H+ + n4m2masn + UDP  (Golgi apparatus)
   Genes: MGAT5 Closed in the default model.

49. MAR08695
   n4m2masn + UDP-N-acetylglucosamine → H+ + n5m2masn + UDP  (Golgi apparatus) Closed in the default model.

50. MAR07313, EC 3.2.1.113
   (alpha-D-mannosyl)7-beta-D-mannosyl-diacetylchitobiosyl-L-asparagine, isoform A (protein) + H2O → (alpha-D-mannosyl)6-beta-D-mannosyl-diacetylchitobiosyl-L-asparagine (protein) (C) + mannose  (Golgi apparatus)
   Genes: MAN1A1 or MAN1C1 or MAN1B1 or MAN1A2 Closed in the default model.

51. MAR07319, EC 3.2.1.113
   (alpha-D-mannosyl)6-beta-D-mannosyl-diacetylchitobiosyl-L-asparagine (protein) (C) + H2O → (alpha-D-mannosyl)5-beta-D-mannosyl-diacetylchitobiosyl-L-asparagine (protein) (C) + mannose  (Golgi apparatus)
   Genes: MAN1A1 or MAN1C1 or MAN1B1 or MAN1A2 Closed in the default model.

52. MAR07302
   (alpha-D-Glucosyl)2-(alpha-D-mannosyl)8-beta-D-mannosyl-diacetylchitobiosyl-L-asparagine (protein) + 3 H2O → (alpha-D-mannosyl)7-beta-D-mannosyl-diacetylchitobiosyl-L-asparagine, isoform A (protein) + 2 glucose + mannose  (Golgi apparatus) Closed in the default model.

53. MAR07303
   (alpha-D-Glucosyl)-(alpha-D-mannosyl)8-beta-D-mannosyl-diacetylchitobiosyl-L-asparagine (protein) + 2 H2O → (alpha-D-mannosyl)7-beta-D-mannosyl-diacetylchitobiosyl-L-asparagine, isoform A (protein) + glucose + mannose  (Golgi apparatus) Closed in the default model.

54. MAR07304
   glucosyl-(alpha-D-mannosyl)7-beta-D-mannosyl-diacetylchitobiosyl-L-asparagine, isoform C (protein) + 2 H2O → (alpha-D-mannosyl)6-beta-D-mannosyl-diacetylchitobiosyl-L-asparagine (protein) (C) + glucose + mannose  (Golgi apparatus) Closed in the default model.

55. MAR07305
   glucosyl-(alpha-D-mannosyl)7-beta-D-mannosyl-diacetylchitobiosyl-L-asparagine, isoform B (protein) + 2 H2O → (alpha-D-mannosyl)6-beta-D-mannosyl-diacetylchitobiosyl-L-asparagine (protein) (B2) + glucose + mannose  (Golgi apparatus) Closed in the default model.

56. MAR07317, EC 3.2.1.113
   (alpha-D-mannosyl)6-beta-D-mannosyl-diacetylchitobiosyl-L-asparagine (protein) (B2) + H2O → (alpha-D-mannosyl)5-beta-D-mannosyl-diacetylchitobiosyl-L-asparagine (protein) (B1) + mannose  (Golgi apparatus)
   Genes: MAN1A1 or MAN1C1 or MAN1B1 or MAN1A2 Closed in the default model.

57. MAR07321, EC 3.2.1.113
   (alpha-D-mannosyl)5-beta-D-mannosyl-diacetylchitobiosyl-L-asparagine (protein) (B1) + H2O → (alpha-D-mannosyl)4-beta-D-mannosyl-diacetylchitobiosyl-L-asparagine (protein) + mannose  (Golgi apparatus)
   Genes: MAN1A1 or MAN1C1 or MAN1B1 or MAN1A2

58. MAR07318, EC 3.2.1.113
   (alpha-D-mannosyl)6-beta-D-mannosyl-diacetylchitobiosyl-L-asparagine (protein) (B2) + H2O → (alpha-D-mannosyl)5-beta-D-mannosyl-diacetylchitobiosyl-L-asparagine (protein) (B2) + mannose  (Golgi apparatus)
   Genes: MAN1A1 or MAN1C1 or MAN1B1 or MAN1A2 Closed in the default model.

59. MAR07322, EC 3.2.1.113
   (alpha-D-mannosyl)5-beta-D-mannosyl-diacetylchitobiosyl-L-asparagine (protein) (B2) + H2O → (alpha-D-mannosyl)4-beta-D-mannosyl-diacetylchitobiosyl-L-asparagine (protein) + mannose  (Golgi apparatus)
   Genes: MAN1A1 or MAN1C1 or MAN1B1 or MAN1A2 Closed in the default model.

60. MAR07306
   glucosyl-(alpha-D-mannosyl)6-beta-D-mannosyl-diacetylchitobiosyl-L-asparagine (protein) + 2 H2O → (alpha-D-mannosyl)5-beta-D-mannosyl-diacetylchitobiosyl-L-asparagine (protein) (B1) + glucose + mannose  (Golgi apparatus)

61. MAR07308, EC 3.2.1.113
   (alpha-D-mannosyl)8-beta-D-mannosyl-diacetylchitobiosyl-L-asparagine (protein) + H2O → (alpha-D-mannosyl)7-beta-D-mannosyl-diacetylchitobiosyl-L-asparagine, isoform A (protein) + mannose  (Golgi apparatus)
   Genes: MAN1A1 or MAN1C1 or MAN1B1 or MAN1A2 Closed in the default model.

62. MAR07309, EC 3.2.1.113
   (alpha-D-mannosyl)8-beta-D-mannosyl-diacetylchitobiosyl-L-asparagine (protein) + H2O → (alpha-D-mannosyl)7-beta-D-mannosyl-diacetylchitobiosyl-L-asparagine, isoform C (protein) + mannose  (Golgi apparatus)
   Genes: MAN1A1 or MAN1C1 or MAN1B1 or MAN1A2 Closed in the default model.

63. MAR07314, EC 3.2.1.113
   (alpha-D-mannosyl)7-beta-D-mannosyl-diacetylchitobiosyl-L-asparagine, isoform C (protein) + H2O → (alpha-D-mannosyl)6-beta-D-mannosyl-diacetylchitobiosyl-L-asparagine (protein) (C) + mannose  (Golgi apparatus)
   Genes: MAN1A1 or MAN1C1 or MAN1B1 or MAN1A2 Closed in the default model.

64. MAR07311, EC 3.2.1.113
   (alpha-D-mannosyl)7-beta-D-mannosyl-diacetylchitobiosyl-L-asparagine, isoform B (protein) + H2O → (alpha-D-mannosyl)6-beta-D-mannosyl-diacetylchitobiosyl-L-asparagine (protein) (B1) + mannose  (Golgi apparatus)
   Genes: MAN1A1 or MAN1C1 or MAN1B1 or MAN1A2 Closed in the default model.

65. MAR07316, EC 3.2.1.113
   (alpha-D-mannosyl)6-beta-D-mannosyl-diacetylchitobiosyl-L-asparagine (protein) (B1) + H2O → (alpha-D-mannosyl)5-beta-D-mannosyl-diacetylchitobiosyl-L-asparagine (protein) (B1) + mannose  (Golgi apparatus)
   Genes: MAN1A1 or MAN1C1 or MAN1B1 or MAN1A2 Closed in the default model.

66. MAR07312, EC 3.2.1.113
   (alpha-D-mannosyl)7-beta-D-mannosyl-diacetylchitobiosyl-L-asparagine, isoform B (protein) + H2O → (alpha-D-mannosyl)6-beta-D-mannosyl-diacetylchitobiosyl-L-asparagine (protein) (B2) + mannose  (Golgi apparatus)
   Genes: MAN1A1 or MAN1C1 or MAN1B1 or MAN1A2 Closed in the default model.

67. MAR07580, EC 3.2.1.51
   H2O + PA6 → 6-deoxy-L-galactose + de-Fuc form of PA6  (extracellular)
   Genes: FUCA2 or FUCA1 Closed in the default model.

68. MAR07582, EC 3.2.1.51
   H2O + PA6 → 6-deoxy-L-galactose + de-Fuc form of PA6  (lysosome)
   Genes: FUCA2 or FUCA1 Closed in the default model.

69. MAR07574, EC 3.5.1.26
   de-Fuc form of PA6 + H2O → [protein]-L-asparagine + de-Fuc form of PA6 (wo peptide linkage)  (lysosome)
   Genes: AGA Closed in the default model.

70. MAR07575, EC 3.2.1.96
   de-Fuc form of PA6 (wo peptide linkage) + H2O → de-Fuc, GlcNAc removed PA6 (wo peptide linkage) + N-acetylglucosamine  (lysosome)
   Genes: ENGASE

71. MAR07576, EC 3.4.16.5, 3.2.1.18, 3.2.1.23
   de-Fuc, GlcNAc removed PA6 (wo peptide linkage) + 2 H2O → l2n2m2mn + 2 N-acetylneuraminate  (lysosome)
   Genes: CTSA or NEU2 or NEU3 or GLB1 or NEU4 or NEU1

72. MAR07577, EC 3.1.6.4, 3.2.1.18, 3.2.1.23, 3.4.16.5
   2 H2O + l2n2m2mn → 2 galactose + n2m2mn  (lysosome)
   Genes: CTSA and GALNS and GLB1 and NEU1

73. MAR07578, EC 3.2.1.52
   2 H2O + n2m2mn → (alpha-D-mannosyl)2-beta-D-mannosyl-N-acetylglucosamine + 2 N-acetylglucosamine  (lysosome)
   Genes: HEXB or HEXD or HEXA

74. MAR07428, EC 3.2.1.24
   (alpha-D-mannosyl)2-beta-D-mannosyl-N-acetylglucosamine + 2 H2O → beta-1,4-mannose-N-acetylglucosamine + 2 mannose  (lysosome)
   Genes: MAN2B2 or MAN2B1 or MAN2C1

75. MAR07429, EC 3.2.1.25
   beta-1,4-mannose-N-acetylglucosamine + H2O → mannose + N-acetylglucosamine  (lysosome)
   Genes: MANBA

76. MAR07585, EC 3.5.1.26
   H2O + n2m2nmasn → [protein]-L-asparagine + n2m2nm  (lysosome)
   Genes: AGA Closed in the default model.

77. MAR07586
   H2O + n2m2nm → n2m2nmn + N-acetylglucosamine  (lysosome)
   Genes: ENGASE Closed in the default model.

78. MAR07587, EC 3.2.1.52
   3 H2O + n2m2nmn → (alpha-D-mannosyl)2-beta-D-mannosyl-N-acetylglucosamine + 3 N-acetylglucosamine  (lysosome)
   Genes: HEXB or HEXD or HEXA Closed in the default model.

79. MAR01532, EC 2.5.1.10
   PPi + trans,trans,cis-geranyl-geranyl-pp → dimethylallyl-PP + farnesyl-PP  (cytosol)
   Genes: GGPS1 or FDPS
   Evidence: PMID 9741684, 9054372 Closed in the default model.

80. Farnesyltranstransferase (Trans, Trans, Cis-Geranylgeranyl Diphosphate-Generating), EC 6.3.2.17
   farnesyl-PP + isopentenyl-pPP → PPi + trans,trans,cis-geranyl-geranyl-pp  (cytosol) Closed in the default model.

81. MAR07254, EC 2.5.1.87
   16 isopentenyl-pPP + trans,trans,cis-geranyl-geranyl-pp → dehydrodolichol-diphosphate + 16 PPi  (cytosol)
   Genes: DHDDS Closed in the default model.

82. MAR07258
   dehydrodolichol-diphosphate + H2O → dehydrodolichol-phosphate + H+ + Pi  (cytosol) Closed in the default model.

83. MAR07259
   dehydrodolichol-phosphate + H2O → dehydrodolichol + Pi  (cytosol) Closed in the default model.

84. MAR07260
   dehydrodolichol + H+ + NADPH → dolichol + NADP+  (cytosol) Closed in the default model.

Genes: GGPS1, FDPS, DHDDS, ALG10, DOLK, DPAGT1, ALG13, ALG14, ALG1, ALG2, ALG11, DPM1, DPM2, DPM3, ALG12, ALG3, ALG9, ALG5, ALG6, ALG8, ALG10B, RPN2, DAD1, STT3A, RPN1, DDOST, TUSC3, STT3B, MOGS, GANAB, MAN1A1, MAN1C1, MAN1B1, MAN1A2, MGAT1, MAN2A1, MAN2A2, MGAT2, MGAT3, MGAT4A, MGAT4B, MGAT4C, MGAT5, FUT8, B4GALT1, B4GALT2, B4GALT5, B4GALT3, ST6GAL1, ST6GAL2, MAN2B2, MAN2B1, MAN2C1, MANBA, AGA, ENGASE, CTSA, NEU2, NEU3, GLB1, NEU4, NEU1, GALNS, HEXB, HEXD, HEXA, FUCA2, FUCA1, DOLPP1